One carbon pool by folate in Corynebacterium terpenotabidum Y-11
Subsystem of KBase model GCF_000418365.1, a genome-scale metabolic model of Corynebacterium terpenotabidum Y-11. It holds 7 reactions and 4 genes.
The model file names no subsystems; reactions are grouped by the subsystem or pathway that their identifiers have in BiGG, VMH, KEGG or MetaCyc, so a group may be only a fragment of its pathway.

- NADP + 5-Methyltetrahydrofolate <=> NADPH + H+ + 5-10-Methylenetetrahydrofolate in the cytosol. 5-methyltetrahydrofolate:NADP+ oxidoreductase (EC 1.5.1.20), encoded by A606_RS04725.
- NADP + 5-10-Methylenetetrahydrofolate <=> NADPH + 5-10-Methenyltetrahydrofolate in the cytosol. 5,10-methylenetetrahydrofolate:NADP+ oxidoreductase (EC 1.5.1.5), encoded by A606_RS09370.
- H2O + 5-10-Methenyltetrahydrofolate <=> H+ + 10-Formyltetrahydrofolate in the cytosol. 5,10-Methenyltetrahydrofolate 5-hydrolase(decyclizing) (EC 3.5.4.9), encoded by A606_RS09370.
- NAD + 5-Methyltetrahydrofolate <=> NADH + H+ + 5-10-Methylenetetrahydrofolate in the cytosol. 5-methyltetrahydrofolate:NAD+ oxidoreductase (EC 1.5.1.20), encoded by A606_RS04725.
- ATP + 5-Formyltetrahydrofolate => ADP + Phosphate + 5-10-Methenyltetrahydrofolate in the cytosol. 5-Formyltetrahydrofolate cyclo-ligase (ADP-forming) (EC 6.3.3.2), encoded by A606_RS08490.
- NADP + Tetrahydrofolate <=> NADPH + H+ + Dihydrofolate in the cytosol. 5,6,7,8-Tetrahydrofolate:NADP+ oxidoreductase (EC 1.5.1.3), encoded by A606_RS02960.
- NADP + Dihydrofolate <=> NADPH + H+ + Folate in the cytosol. Dihydrofolate:NADP+ oxidoreductase (EC 1.5.1.3), encoded by A606_RS02960.

Genes: A606_RS04725, A606_RS09370, A606_RS08490, A606_RS02960